AGORA 1.03 Akkermansia muciniphila ATCC BAA-835: Tyrosine metabolism
Organism: Akkermansia muciniphila ATCC BAA-835
6 reactions and 4 genes.

- 5-Carboxy-2-oxohept-3-enedioate + H+ -> 2-Hydroxyhepta-2-4-dienedioate + CO2 in the cytosol. 5 carboxy 2 oxohept 3 enedioate decarboxylation, encoded by 349741.23.peg.80.
- 2-Hydroxyhepta-2-4-dienedioate <-> 2-Oxohept-3-ene-1,7-dioate in the cytosol. 2-hydroxyhepta-2,4-diene-1,7-dioate isomerase, encoded by 349741.23.peg.80.
- L-Arogenate + NAD+ <-> CO2 + NADH + L-tyrosine in the cytosol. Arogenate dehydrogenase (NAD+), encoded by 349741.23.peg.390.
- 2-Oxoglutarate + L-tyrosine <-> 3-(4-hydroxyphenyl)pyruvate + L-glutamate(1-) in the cytosol. Tyrosine Transaminase (EC 2.6.1.1, 2.6.1.5, 2.6.1.57), encoded by 349741.6.peg.1984 or 349741.6.peg.2449.
- NAD+ + Prephenate -> 3-(4-hydroxyphenyl)pyruvate + CO2 + NADH in the cytosol. prephenate dehydrogenase (EC 1.3.1.12), encoded by 349741.23.peg.390.
- NADP+ + Prephenate -> 3-(4-hydroxyphenyl)pyruvate + CO2 + NADPH in the cytosol. PrephenateNADP+ oxidoreductase(decarboxylating) (EC 1.3.1.13), encoded by 349741.23.peg.390.